Streptomycin biosynthesis - Streptococcus pneumoniae SPN034156 (serotype 3)
KEGG pathway spne00521
Organism: Streptococcus pneumoniae SPN034156 (serotype 3) (Prokaryotes > Bacteria > Bacilli > Streptococcus)
Projected from a reference pathway through KEGG orthologs, so not all of it need apply to this organism.
Class: Metabolism > Biosynthesis of other secondary metabolites

Reactions
* D-Glucose 1-phosphate <=> D-Glucose 6-phosphate (R08639, EC 5.4.2.2). Catalysed by phosphoglucomutase: pgmA (SPN034156_03990), pgm (SPN034156_14180).
* 1D-myo-Inositol 3-phosphate => myo-Inositol. 1D-myo-Inositol 3-phosphate + H2O <=> myo-Inositol + Orthophosphate (R01187, EC 3.1.3.25). Catalysed by myo-inositol-1(or 4)-monophosphatase: SPN034156_03210.
* D-Glucose => D-Glucose 6-phosphate. ATP + D-Glucose <=> ADP + D-Glucose 6-phosphate (R00299, EC 2.7.1.2). Catalysed by glucokinase: glkA (SPN034156_16620).
